Pathway: Lysosome - Chitinophaga sp. XS-30
KEGG pathway chit04142
Organism: Chitinophaga sp. XS-30 (Prokaryotes > Bacteria > Bacteroidota > Chitinophaga)
Projected from a reference pathway through KEGG orthologs, so not all of it need apply to this organism.
Class: Cellular Processes > Transport and catabolism

Genes
FW415_10895: formylglycine-generating enzyme family protein [K13444; EC 1.8.3.7]
FW415_15600: glucosylceramidase [K01201; EC 3.2.1.45]
FW415_07410: alpha-L-fucosidase [K01206; EC 3.2.1.51]
FW415_09205: alpha-L-fucosidase [K01206; EC 3.2.1.51]
FW415_11340: alpha-L-fucosidase [K01206; EC 3.2.1.51]
FW415_12265: carbohydrate-binding protein [K01206; EC 3.2.1.51]
FW415_21800: alpha-L-fucosidase [K01206; EC 3.2.1.51]
FW415_01465: beta-N-acetylhexosaminidase [K12373; EC 3.2.1.52]
FW415_07920: family 20 glycosylhydrolase [K12373; EC 3.2.1.52]
FW415_09160: family 20 glycosylhydrolase [K12373; EC 3.2.1.52]
FW415_11335: family 20 glycosylhydrolase [K12373; EC 3.2.1.52]
FW415_07400: glycoside hydrolase family 2 protein [K01192; EC 3.2.1.25]
FW415_13185: exo-alpha-sialidase [K01186; EC 3.2.1.18]
FW415_13205: exo-alpha-sialidase [K01186; EC 3.2.1.18]
FW415_14035: exo-alpha-sialidase [K01186; EC 3.2.1.18]
FW415_22795: exo-alpha-sialidase [K01186; EC 3.2.1.18]
FW415_22800: exo-alpha-sialidase [K01186; EC 3.2.1.18]
FW415_22815: exo-alpha-sialidase [K01186; EC 3.2.1.18]
FW415_14010: sulfatase [K01136; EC 3.1.6.13]
FW415_21965: sulfatase [K01136; EC 3.1.6.13]
FW415_13160: sulfatase [K01565; EC 3.10.1.1]
FW415_21995: sulfatase [K01565; EC 3.10.1.1]
FW415_09180: N(4)-(beta-N-acetylglucosaminyl)-L-asparaginase [K01444; EC 3.5.1.26]
